A KEGG organism pathway
Organism: Sclerotinia sclerotiorum (Eukaryotes > Fungi > Ascomycetes > Leotiomycetes) (part 7 of 10)
Projected from a reference pathway through KEGG orthologs, so not all of it need apply to this organism.

## Further reactions
  Pyridoxine <=> Pyridoxine phosphate. ATP + Pyridoxine <=> ADP + Pyridoxine phosphate (R01909, EC 2.7.1.35). Catalysed by pyridoxine kinase: SS1G_12685.
  Glycine <=> L-Threonine. L-Threonine <=> Glycine + Acetaldehyde (R00751, EC 4.1.2.48). Catalysed by threonine aldolase: SS1G_01438.
  alpha-Aminopropiononitrile <=> Alanine. alpha-Aminopropiononitrile + 2 H2O <=> Alanine + Ammonia (R03542, EC 3.5.5.1). Catalysed by nitrilase: SS1G_01487, SS1G_01652, SS1G_10174, SS1G_10951.
  gamma-Amino-gamma-cyanobutanoate <=> Glutamate. gamma-Amino-gamma-cyanobutanoate + 2 H2O <=> Glutamate + Ammonia (R01887, EC 3.5.5.1). Catalysed by nitrilase: SS1G_01487, SS1G_01652, SS1G_10174, SS1G_10951.
  Pyruvate <=> (S)-Lactate. (S)-Lactate + 2 Ferricytochrome c <=> Pyruvate + 2 Ferrocytochrome c + 2 H+ (R00196, EC 1.1.2.3). Catalysed by L-lactate dehydrogenase (cytochrome): SS1G_00686, SS1G_04765, SS1G_13096.
  (S)-Lactate <=> Acetate. (S)-Lactate + Oxygen <=> Acetate + CO2 + H2O (R00319, EC 1.13.12.4). Catalysed by lactate 2-monooxygenase: SS1G_04795.
  Acetate <=> Acetyl-CoA. Acetyl-CoA + H2O <=> CoA + Acetate (R00227, EC 3.1.2.1). Catalysed by acetyl-CoA hydrolase: SS1G_03975.
  Acetate <=> Acetyl adenylate. ATP + Acetate <=> Diphosphate + Acetyl adenylate (R00316, EC 6.2.1.1). Catalysed by acetyl-CoA synthetase: SS1G_05351.
  Acetyl adenylate <=> Acetyl-CoA. Acetyl adenylate + CoA <=> AMP + Acetyl-CoA (R00236, EC 6.2.1.1). Catalysed by acetyl-CoA synthetase: SS1G_05351.
  Acetaldehyde <=> Acetate. Acetaldehyde + NAD+ + H2O <=> Acetate + NADH + H+ (R00710, EC 1.2.1.3). Catalysed by aldehyde dehydrogenase (NAD+): SS1G_00782.
  Pyruvate <=> (R)-Lactate. (R)-Lactate + 2 Ferricytochrome c <=> Pyruvate + 2 Ferrocytochrome c + 2 H+ (R00197, EC 1.1.2.4). Catalysed by D-lactate dehydrogenase (cytochrome): SS1G_07466, SS1G_12308, SS1G_13158.
  Pyruvate <=> Acetyl-CoA. Pyruvate + CoA + NAD+ <=> Acetyl-CoA + CO2 + NADH + H+ (R00209, EC 1.2.1.104). Catalysed by pyruvate dehydrogenase E1 component subunit alpha: SS1G_09626; pyruvate dehydrogenase E1 component subunit beta: SS1G_11343; dihydrolipoyl dehydrogenase: SS1G_11008; pyruvate dehydrogenase E2 component (dihydrolipoyllysine-residue acetyltransferase): SS1G_14074.
  Pyruvate <=> L-Cysteine. L-Cysteine + H2O <=> Hydrogen sulfide + Pyruvate + Ammonia (R00782, EC 4.4.1.1, 4.4.1.13). Catalysed by cystathionine gamma-lyase: SS1G_01702; cysteine-S-conjugate beta-lyase: SS1G_09924.
  L-Cystine <=> Thiocysteine. L-Cystine + H2O <=> Pyruvate + Ammonia + Thiocysteine (R02408, EC 4.4.1.1, 4.4.1.13). Catalysed by cystathionine gamma-lyase: SS1G_01702; cysteine-S-conjugate beta-lyase: SS1G_09924.
  L-Cysteate <=> 3-Sulfopyruvate. L-Cysteate + 2-Oxoglutarate <=> 3-Sulfopyruvate + L-Glutamate (R02433, EC 2.6.1.1). Catalysed by aspartate aminotransferase, cytoplasmic: SS1G_14097; aspartate aminotransferase, mitochondrial: SS1G_03827.
  Pyruvate <=> Mercaptopyruvate. Mercaptopyruvate + Thioredoxin <=> Hydrogen sulfide + Pyruvate + Thioredoxin disulfide (R03105, EC 2.8.1.2). Catalysed by thiosulfate/3-mercaptopyruvate sulfurtransferase: SS1G_13019.
  3-Sulfinylpyruvate <=> 3-Sulfino-L-alanine. 3-Sulfino-L-alanine + 2-Oxoglutarate <=> 3-Sulfinylpyruvate + L-Glutamate (R02619, EC 2.6.1.1). Catalysed by aspartate aminotransferase, cytoplasmic: SS1G_14097; aspartate aminotransferase, mitochondrial: SS1G_03827.
  3-Sulfino-L-alanine <=> L-Cysteine. L-Cysteine + Oxygen <=> 3-Sulfino-L-alanine (R00893, EC 1.13.11.20). Catalysed by cysteine dioxygenase: SS1G_00064, SS1G_11285.
  L-Cysteine + [Enzyme]-cysteine <=> [Enzyme]-S-sulfanylcysteine. [Enzyme]-cysteine + L-Cysteine <=> [Enzyme]-S-sulfanylcysteine + L-Alanine (R07460, EC 2.8.1.7). Catalysed by cysteine desulfurase: SS1G_00938.
  3-Sulfino-L-alanine <=> Hypotaurine. 3-Sulfino-L-alanine <=> Hypotaurine + CO2 (R02466, EC 4.1.1.15). Catalysed by glutamate decarboxylase: SS1G_00795, SS1G_05050, SS1G_11735.
  Taurine <=> L-Cysteate. L-Cysteate <=> Taurine + CO2 (R01682, EC 4.1.1.15). Catalysed by glutamate decarboxylase: SS1G_00795, SS1G_05050, SS1G_11735.
  Pyruvate <=> (R)-Lactate. Pyruvate + (R)-2-Hydroxyglutarate <=> (R)-Lactate + 2-Oxoglutarate (R11593, EC 1.1.99.40). Catalysed by (R)-2-hydroxyglutarate---pyruvate transhydrogenase: SS1G_07702.
  Mercaptopyruvate <=> L-Cysteine. L-Cysteine + 2-Oxoglutarate <=> Mercaptopyruvate + Glutamate (R00896, EC 2.6.1.1). Catalysed by aspartate aminotransferase, cytoplasmic: SS1G_14097; aspartate aminotransferase, mitochondrial: SS1G_03827.
  Phosphoenolpyruvate <=> Pyruvate. Nucleoside triphosphate + Pyruvate <=> NDP + Phosphoenolpyruvate (R02320, EC 2.7.1.40). Catalysed by pyruvate kinase: SS1G_04568.
  Glyoxylate <=> Glycolate. Glycolate + NAD+ <=> Glyoxylate + NADH + H+ (R00717, EC 1.1.1.26). Catalysed by glyoxylate reductase: SS1G_06731.
  2-Oxoglutarate <=> Succinyl-CoA. 2-Oxoglutarate + CoA + NAD+ <=> Succinyl-CoA + CO2 + NADH + H+ (R08549, EC 1.2.1.105). Catalysed by 2-oxoglutarate dehydrogenase E1 component: SS1G_05934; dihydrolipoyl dehydrogenase: SS1G_11008; 2-oxoglutarate dehydrogenase E2 component (dihydrolipoamide succinyltransferase): SS1G_10957.
  trans,trans-Farnesyl diphosphate <=> Squalene. 2 trans,trans-Farnesyl diphosphate + NADPH + H+ <=> Squalene + 2 Diphosphate + NADP+ (R06223, EC 2.5.1.21). Catalysed by farnesyl-diphosphate farnesyltransferase: SS1G_02527.
  Lanosterol <=> 4,4-Dimethyl-5alpha-cholesta-8,14,24-trien-3beta-ol. Lanosterol + 6 Reduced ferredoxin + 6 H+ + 3 Oxygen <=> 4,4-Dimethyl-5alpha-cholesta-8,14,24-trien-3beta-ol + Formate + 6 Oxidized ferredoxin + 4 H2O (R12323, EC 1.14.15.36). Catalysed by sterol 14alpha-demethylase: SS1G_04805.
  Zymosterol <=> 5alpha-Cholesta-7,24-dien-3beta-ol (R04804, EC 5.3.3.5). Catalysed by cholestenol Delta-isomerase: SS1G_06945, SS1G_07733.
  Desmosterol <=> Cholesterol. Cholesterol + NADP+ <=> Desmosterol + H+ + NADPH (R01457, EC 1.3.1.72). Catalysed by Delta24-sterol reductase: SS1G_02891, SS1G_11755.
  7-Dehydrodesmosterol <=> 7-Dehydrocholesterol. 7-Dehydrodesmosterol + NADPH + H+ <=> 7-Dehydrocholesterol + NADP+ (R07507, EC 1.3.1.72). Catalysed by Delta24-sterol reductase: SS1G_02891, SS1G_11755.
  Succinate semialdehyde <=> 2,4-Dihydroxyhept-2-enedioate. Succinate semialdehyde + Pyruvate <=> 2,4-Dihydroxyhept-2-enedioate (R01647, EC 4.1.2.52). Catalysed by 4-hydroxy-2-oxoheptanedioate aldolase: SS1G_06684.
  Lathosterol <=> 5alpha-Cholesta-7,24-dien-3beta-ol. Lathosterol + NADP+ <=> 5alpha-Cholesta-7,24-dien-3beta-ol + NADPH + H+ (R05703, EC 1.3.1.72). Catalysed by Delta24-sterol reductase: SS1G_02891, SS1G_11755.
  2-Methylpropanoyl-CoA <=> 2-Methylprop-2-enoyl-CoA. 2-Methylpropanoyl-CoA + Acceptor <=> 2-Methylprop-2-enoyl-CoA + Reduced acceptor (R02661, EC 1.3.8.5, 1.3.8.7). Catalysed by acyl-CoA dehydrogenase: SS1G_01952, SS1G_08821; short-chain 2-methylacyl-CoA dehydrogenase: SS1G_14027.
  2-Methylprop-2-enoyl-CoA <=> (S)-3-Hydroxyisobutyryl-CoA. 2-Methylprop-2-enoyl-CoA + H2O <=> (S)-3-Hydroxyisobutyryl-CoA (R04224, EC 4.2.1.17). Catalysed by enoyl-CoA hydratase: SS1G_00237.
  (S)-3-Hydroxyisobutyryl-CoA <=> (S)-3-Hydroxyisobutyrate. (S)-3-Hydroxyisobutyryl-CoA + H2O <=> CoA + (S)-3-Hydroxyisobutyrate (R05064, EC 3.1.2.4). Catalysed by 3-hydroxyisobutyryl-CoA hydrolase: SS1G_03253.
  (S)-3-Hydroxyisobutyrate <=> (S)-Methylmalonate semialdehyde. (S)-3-Hydroxyisobutyrate + NAD+ <=> (S)-Methylmalonate semialdehyde + NADH + H+ (R05066, EC 1.1.1.31). Catalysed by 3-hydroxyisobutyrate dehydrogenase: SS1G_12199; 3-hydroxyisobutyrate/3-hydroxypropionate dehydrogenase: SS1G_08367.
  (S)-Methylmalonate semialdehyde <=> Propanoyl-CoA. (S)-Methylmalonate semialdehyde + CoA + NAD+ <=> Propanoyl-CoA + CO2 + NADH + H+ (R00935, EC 1.2.1.27). Catalysed by malonate-semialdehyde dehydrogenase (acetylating) / methylmalonate-semialdehyde dehydrogenase: SS1G_04782.
  (S)-Methylmalonate semialdehyde <=> Methylmalonate. (S)-Methylmalonate semialdehyde + NAD+ + H2O <=> Methylmalonate + NADH + H+ (R03869, EC 1.2.1.3). Catalysed by aldehyde dehydrogenase (NAD+): SS1G_00782.
  (S)-Methylmalonate semialdehyde <=> L-3-Aminoisobutanoate. L-3-Aminoisobutanoate + 2-Oxoglutarate <=> (S)-Methylmalonate semialdehyde + L-Glutamate (R04188, EC 2.6.1.22). Catalysed by 4-aminobutyrate aminotransferase / (S)-3-amino-2-methylpropionate transaminase: SS1G_07083.
  2-Methylpropanoyl-CoA <=> [Dihydrolipoyllysine-residue (2-methylpropanoyl)transferase] S-(2-methylpropanoyl)dihydrolipoyllysine. 2-Methylpropanoyl-CoA + Enzyme N6-(dihydrolipoyl)lysine <=> CoA + [Dihydrolipoyllysine-residue (2-methylpropanoyl)transferase] S-(2-methylpropanoyl)dihydrolipoyllysine (R02662, EC 2.3.1.168). Catalysed by 2-oxoisovalerate dehydrogenase E2 component (dihydrolipoyl transacylase): SS1G_06688.
  (9Z,12Z,15Z)-Octadecatrienoic acid <=> Phosphatidylcholine. Phosphatidylcholine + H2O <=> 1-Acyl-sn-glycero-3-phosphocholine + (9Z,12Z,15Z)-Octadecatrienoic acid (R07859, EC 3.1.1.4). Catalysed by TAG lipase / steryl ester hydrolase / phospholipase A2 / LPA acyltransferase: SS1G_04723; cytosolic phospholipase A2: SS1G_13344.
  Phosphatidylcholine <=> Phosphatidate. Phosphatidylcholine + H2O <=> Phosphatidate + Choline (R01310, EC 3.1.4.4). Catalysed by phospholipase D1/2: SS1G_01809, SS1G_04964, SS1G_08193.
  Phenylpyruvate <=> 2-Hydroxyphenylacetate. Phenylpyruvate + Oxygen <=> 2-Hydroxyphenylacetate + CO2 (R01372, EC 1.13.11.27). Catalysed by 4-hydroxyphenylpyruvate dioxygenase: SS1G_07630.
  2-Phenylacetamide <=> Phenylacetic acid. 2-Phenylacetamide + H2O <=> Phenylacetic acid + Ammonia (R02540, EC 3.5.1.4). Catalysed by amidase: SS1G_02297, SS1G_02392, SS1G_02637, SS1G_02786, SS1G_05273, SS1G_11068, SS1G_13264, SS1G_13669, SS1G_14033.
  3-Fumarylpyruvate <=> Fumarate + Pyruvate. 3-Fumarylpyruvate + H2O <=> Fumarate + Pyruvate (R01085, EC 3.7.1.5). Catalysed by acylpyruvate hydrolase: SS1G_04452.
  Phenylacetic acid <=> 2-Hydroxyphenylacetate. Phenylacetic acid + [Reduced NADPH---hemoprotein reductase] + Oxygen <=> 2-Hydroxyphenylacetate + [Oxidized NADPH---hemoprotein reductase] + H2O (R05487, EC 1.14.14.54). Catalysed by phenylacetate 2-hydroxylase: SS1G_06874.
  L-Phenylalanine <=> Phenethylamine. L-Phenylalanine <=> Phenethylamine + CO2 (R00699, EC 4.1.1.28). Catalysed by aromatic-L-amino-acid/L-tryptophan decarboxylase: SS1G_02607.
  L-Tyrosine + 3,4-Dihydroxy-L-phenylalanine <=> Dopaquinone. 3,4-Dihydroxy-L-phenylalanine + L-Tyrosine + Oxygen <=> Dopaquinone + 3,4-Dihydroxy-L-phenylalanine + H2O (R02078, EC 1.14.18.1). Catalysed by tyrosinase: SS1G_01576, SS1G_04725, SS1G_13364, SS1G_14461.
  Mandelonitrile <=> Prunasin. Prunasin + H2O <=> Mandelonitrile + D-Glucose (R02558, EC 3.2.1.21). Catalysed by beta-glucosidase: SS1G_12622; beta-glucosidase: SS1G_01021, SS1G_05030, SS1G_05368, SS1G_06304, SS1G_07146, SS1G_07162, SS1G_07847, SS1G_09366, SS1G_13255, SS1G_14070.
  Prunasin <=> Amygdalin. Prunasin + D-Glucose <=> Amygdalin + H2O (R02985, EC 3.2.1.21). Catalysed by beta-glucosidase: SS1G_12622; beta-glucosidase: SS1G_01021, SS1G_05030, SS1G_05368, SS1G_06304, SS1G_07146, SS1G_07162, SS1G_07847, SS1G_09366, SS1G_13255, SS1G_14070.
  Caffeate <=> Caffeoyl-CoA. ATP + Caffeate + CoA <=> AMP + Diphosphate + Caffeoyl-CoA (R01943, EC 6.2.1.12). Catalysed by 4-coumarate--CoA ligase: SS1G_09295, SS1G_12801.
  Quercetin <=> Isoquercitrin. Isoquercitrin + H2O <=> Quercetin + beta-D-Glucose (R13065, EC 3.2.1.21). Catalysed by beta-glucosidase: SS1G_01021, SS1G_05030, SS1G_05368, SS1G_06304, SS1G_07146, SS1G_07162, SS1G_07847, SS1G_09366, SS1G_13255, SS1G_14070.
  Ferulate <=> Feruloyl-CoA. ATP + Ferulate + CoA <=> AMP + Diphosphate + Feruloyl-CoA (R02194, EC 6.2.1.12). Catalysed by 4-coumarate--CoA ligase: SS1G_09295, SS1G_12801.
  Sinapate <=> Sinapoyl-CoA. ATP + Sinapate + CoA <=> AMP + Diphosphate + Sinapoyl-CoA (R02221, EC 6.2.1.12). Catalysed by 4-coumarate--CoA ligase: SS1G_09295, SS1G_12801.
  5-Hydroxyferulic acid <=> 5-Hydroxyferuloyl-CoA. 5-Hydroxyferulic acid + CoA + ATP <=> 5-Hydroxyferuloyl-CoA + AMP + Diphosphate (R06583, EC 6.2.1.12). Catalysed by 4-coumarate--CoA ligase: SS1G_09295, SS1G_12801.
  D-Ribulose 5-phosphate <=> D-Ribulose. ATP + D-Ribulose <=> ADP + D-Ribulose 5-phosphate (R01526, EC 2.7.1.47). Catalysed by D-ribulokinase: SS1G_01640.
  GMP <=> GDP. GDP + H2O <=> GMP + Orthophosphate (R00328, EC 3.6.1.5). Catalysed by Golgi apyrase: SS1G_08469.
  GDP <=> GTP. GTP + H2O <=> GDP + Orthophosphate (R00335, EC 3.6.1.5). Catalysed by Golgi apyrase: SS1G_08469.
  Guanosine 3'-diphosphate 5'-triphosphate <=> Guanosine 3',5'-bis(diphosphate). Guanosine 3'-diphosphate 5'-triphosphate + H2O <=> Guanosine 3',5'-bis(diphosphate) + Orthophosphate (R03409, EC 3.6.1.11). Catalysed by exopolyphosphatase: SS1G_08586.
  GDP <=> GTP. GTP + Pyruvate <=> GDP + Phosphoenolpyruvate (R00430, EC 2.7.1.40). Catalysed by pyruvate kinase: SS1G_04568.
  GTP <=> 3',5'-Cyclic GMP. GTP <=> 3',5'-Cyclic GMP + Diphosphate (R00434, EC 4.6.1.1). Catalysed by adenylate cyclase: SS1G_07715.
  1,7-Dimethylxanthine <=> 1,7-Dimethyluric acid. 1,7-Dimethylxanthine + Oxygen + H2O <=> 1,7-Dimethyluric acid + Hydrogen peroxide (R07977, EC 1.17.3.2). Catalysed by xanthine dehydrogenase/oxidase: SS1G_08428, SS1G_14350.
  Deoxyguanosine <=> dGMP. dGMP + H2O <=> Deoxyguanosine + Orthophosphate (R01968, EC 3.1.3.89). Catalysed by 5'-deoxynucleotidase: SS1G_13952.
  Dihydrofolate <=> Folate. Dihydrofolate + NAD+ <=> Folate + NADH + H+ (R02235, EC 1.5.1.3). Catalysed by dihydrofolate reductase: SS1G_08803.
  Folate <=> Tetrahydrofolate. Tetrahydrofolate + 2 NAD+ <=> Folate + 2 NADH + 2 H+ (R00937, EC 1.5.1.3). Catalysed by dihydrofolate reductase: SS1G_08803.
  Tetrahydrofolate <=> 10-Formyltetrahydrofolate. 10-Formyltetrahydrofolate + H2O <=> Formate + Tetrahydrofolate (R00944, EC 3.5.1.10). Catalysed by formyltetrahydrofolate deformylase: SS1G_06272.
  5,10-Methylenetetrahydrofolate <=> 5-Methyltetrahydrofolate. 5-Methyltetrahydrofolate + NADP+ <=> 5,10-Methylenetetrahydrofolate + NADPH + H+ (R01224, EC 1.5.1.53). Catalysed by methylenetetrahydrofolate reductase (NADPH): SS1G_02009, SS1G_09764.
  Folinic acid <=> 5,10-Methenyltetrahydrofolate. ATP + Folinic acid + H+ <=> ADP + Orthophosphate + 5,10-Methenyltetrahydrofolate (R02301, EC 6.3.3.2). Catalysed by 5-formyltetrahydrofolate cyclo-ligase: SS1G_07898, SS1G_09961.
  Tetrahydrofolate <=> 10-Formyltetrahydrofolate. L-Methionyl-tRNA + 10-Formyltetrahydrofolate <=> Tetrahydrofolate + N-Formylmethionyl-tRNA (R03940, EC 2.1.2.9). Catalysed by methionyl-tRNA formyltransferase: SS1G_03801.
  Tetrahydrofolate <=> 5,10-Methenyltetrahydrofolate. 5'-Phosphoribosylglycinamide + 5,10-Methenyltetrahydrofolate + H2O <=> 5'-Phosphoribosyl-N-formylglycinamide + Tetrahydrofolate (R04326, EC 2.1.2.2). Catalysed by phosphoribosylglycinamide formyltransferase: SS1G_04681.
  Folate <=> Tetrahydrofolate. Tetrahydrofolate + 2 NADP+ <=> Folate + 2 NADPH + 2 H+ (R00940, EC 1.5.1.3). Catalysed by dihydrofolate reductase: SS1G_08803.
  Dihydrofolate <=> Folate. Dihydrofolate + NADP+ <=> Folate + NADPH + H+ (R02236, EC 1.5.1.3). Catalysed by dihydrofolate reductase: SS1G_08803.
  Thiosulfate <=> Sulfite. Thiosulfate + Cyanide ion <=> Sulfite + Thiocyanate (R01931, EC 2.8.1.1). Catalysed by thiosulfate/3-mercaptopyruvate sulfurtransferase: SS1G_13019.
  Sulfate <=> Adenylyl sulfate. ADP + Sulfate <=> Orthophosphate + Adenylyl sulfate (R00530, EC 2.7.7.5). Catalysed by sulfate adenylyltransferase (ADP) / ATP adenylyltransferase: SS1G_07499.
  Adenylyl sulfate <=> P1,P4-Bis(5'-adenosyl)tetraphosphate. Adenylyl sulfate + ATP <=> Sulfate + P1,P4-Bis(5'-adenosyl)tetraphosphate (R01618, EC 2.7.7.53). Catalysed by sulfate adenylyltransferase (ADP) / ATP adenylyltransferase: SS1G_07499.
  ADP <=> AMP. ADP + H2O <=> AMP + Orthophosphate (R00122, EC 3.6.1.5). Catalysed by Golgi apyrase: SS1G_08469.
  AMP <=> Adenosine. ATP + Adenosine <=> ADP + AMP (R00185, EC 2.7.1.20). Catalysed by adenosine kinase: SS1G_00597.
  AMP <=> Adenine. AMP + Diphosphate <=> Adenine + 5-Phospho-alpha-D-ribose 1-diphosphate (R00190, EC 2.4.2.7). Catalysed by adenine phosphoribosyltransferase: SS1G_05687.
  P1,P4-Bis(5'-adenosyl)tetraphosphate <=> ADP. ADP + ATP <=> Orthophosphate + P1,P4-Bis(5'-adenosyl)tetraphosphate (R00126, EC 2.7.7.53). Catalysed by sulfate adenylyltransferase (ADP) / ATP adenylyltransferase: SS1G_07499.
  P1,P4-Bis(5'-adenosyl)tetraphosphate <=> ATP. P1,P4-Bis(5'-adenosyl)tetraphosphate + H2O <=> ATP + AMP (R00184, EC 3.6.1.17). Catalysed by bis(5'-nucleosidyl)-tetraphosphatase: SS1G_02416.
  ATP <=> 3',5'-Cyclic AMP. ATP <=> 3',5'-Cyclic AMP + Diphosphate (R00089, EC 4.6.1.1). Catalysed by adenylate cyclase: SS1G_07715.
  dATP <=> dADP. dATP + Pyruvate <=> dADP + Phosphoenolpyruvate (R01138, EC 2.7.1.40). Catalysed by pyruvate kinase: SS1G_04568.
  dADP <=> dAMP. ATP + dAMP <=> ADP + dADP (R01547, EC 2.7.4.3). Catalysed by adenylate kinase: SS1G_01606; adenylate kinase: SS1G_00209.
  dAMP <=> Deoxyadenosine. dAMP + H2O <=> Deoxyadenosine + Orthophosphate (R02088, EC 3.1.3.89). Catalysed by 5'-deoxynucleotidase: SS1G_13952.
  Deoxyadenosine <=> Deoxyinosine. Deoxyadenosine + H2O <=> Deoxyinosine + Ammonia (R02556, EC 3.5.4.4). Catalysed by adenosine deaminase CECR1: SS1G_00352, SS1G_00879.
  Sulfite <=> Sulfate. Sulfite + Oxygen + H2O <=> Sulfate + Hydrogen peroxide (R00533, EC 1.8.3.1). Catalysed by sulfite oxidase: SS1G_09980.
  Hydrogen sulfide <=> S-Sulfanylglutathione. Hydrogen sulfide + Glutathione + Quinone <=> S-Sulfanylglutathione + Hydroquinone (R11929, EC 1.8.5.8). Catalysed by eukaryotic sulfide quinone oxidoreductase: SS1G_12373.
  L-Methionine <=> L-Methionine S-oxide. L-Methionine + Thioredoxin disulfide + H2O <=> L-Methionine S-oxide + Thioredoxin (R02025, EC 1.8.4.14). Catalysed by L-methionine (R)-S-oxide reductase: SS1G_10350.
  1-(5'-Phosphoribosyl)-5-amino-4-imidazolecarboxamide <=> 5-Amino-4-imidazolecarboxyamide. 1-(5'-Phosphoribosyl)-5-amino-4-imidazolecarboxamide + Diphosphate <=> 5-Amino-4-imidazolecarboxyamide + 5-Phospho-alpha-D-ribose 1-diphosphate (R04378, EC 2.4.2.7). Catalysed by adenine phosphoribosyltransferase: SS1G_05687.
  Hypoxanthine <=> Adenine. Adenine + H2O <=> Hypoxanthine + Ammonia (R01244, EC 3.5.4.2). Catalysed by adenine deaminase: SS1G_00820.
  Dimethylallyl diphosphate <=> tRNA containing 6-isopentenyladenosine. Dimethylallyl diphosphate + tRNA adenine <=> Diphosphate + tRNA containing 6-isopentenyladenosine (R01122, EC 2.5.1.75). Catalysed by tRNA dimethylallyltransferase: SS1G_00629.
  3-Methyl-2-oxobutanoic acid <=> [Dihydrolipoyllysine-residue (2-methylpropanoyl)transferase] S-(2-methylpropanoyl)dihydrolipoyllysine. 3-Methyl-2-oxobutanoic acid + Enzyme N6-(lipoyl)lysine <=> [Dihydrolipoyllysine-residue (2-methylpropanoyl)transferase] S-(2-methylpropanoyl)dihydrolipoyllysine + CO2 (R01701, EC 1.2.4.4). Catalysed by 2-oxoisovalerate dehydrogenase E1 component subunit alpha: SS1G_02218; 2-oxoisovalerate dehydrogenase E1 component subunit beta: SS1G_09548.
  2-Oxobutanoate <=> 2-(alpha-Hydroxypropyl)thiamine diphosphate. 2-Oxobutanoate + Thiamin diphosphate <=> 2-(alpha-Hydroxypropyl)thiamine diphosphate + CO2 (R10996, EC 1.2.4.4). Catalysed by 2-oxoisovalerate dehydrogenase E1 component subunit alpha: SS1G_02218; 2-oxoisovalerate dehydrogenase E1 component subunit beta: SS1G_09548.
  2-(alpha-Hydroxypropyl)thiamine diphosphate <=> Enzyme N6-(S-propyldihydrolipoyl)lysine. 2-(alpha-Hydroxypropyl)thiamine diphosphate + Enzyme N6-(lipoyl)lysine <=> Enzyme N6-(S-propyldihydrolipoyl)lysine + Thiamin diphosphate (R10997, EC 1.2.4.4). Catalysed by 2-oxoisovalerate dehydrogenase E1 component subunit alpha: SS1G_02218; 2-oxoisovalerate dehydrogenase E1 component subunit beta: SS1G_09548.
  (S)-3-Methyl-2-oxopentanoic acid <=> [Dihydrolipoyllysine-residue (2-methylpropanoyl)transferase] S-(2-methylbutanoyl)dihydrolipoyllysine. (S)-3-Methyl-2-oxopentanoic acid + Enzyme N6-(lipoyl)lysine <=> [Dihydrolipoyllysine-residue (2-methylpropanoyl)transferase] S-(2-methylbutanoyl)dihydrolipoyllysine + CO2 (R04225, EC 1.2.4.4). Catalysed by 2-oxoisovalerate dehydrogenase E1 component subunit alpha: SS1G_02218; 2-oxoisovalerate dehydrogenase E1 component subunit beta: SS1G_09548.
  (S)-2-Methylbutanoyl-CoA <=> [Dihydrolipoyllysine-residue (2-methylpropanoyl)transferase] S-(2-methylbutanoyl)dihydrolipoyllysine. (S)-2-Methylbutanoyl-CoA + Enzyme N6-(dihydrolipoyl)lysine <=> CoA + [Dihydrolipoyllysine-residue (2-methylpropanoyl)transferase] S-(2-methylbutanoyl)dihydrolipoyllysine (R03174, EC 2.3.1.168). Catalysed by 2-oxoisovalerate dehydrogenase E2 component (dihydrolipoyl transacylase): SS1G_06688.
  D-Fructose <=> D-Fructose 6-phosphate. ATP + D-Fructose <=> ADP + D-Fructose 6-phosphate (R00760, EC 2.7.1.1). Catalysed by hexokinase: SS1G_01273, SS1G_05407, SS1G_12834.
  D-Fructose 1-phosphate <=> Glycerone phosphate. D-Fructose 1-phosphate <=> Glycerone phosphate + D-Glyceraldehyde (R02568, EC 4.1.2.13). Catalysed by fructose-bisphosphate aldolase, class II: SS1G_06400, SS1G_06561.
  alpha-D-Glucose <=> beta-D-Glucose (R01602, EC 5.1.3.3). Catalysed by aldose 1-epimerase: SS1G_10683.
  beta-D-Glucose <=> beta-D-Glucose 6-phosphate. ATP + beta-D-Glucose <=> ADP + beta-D-Glucose 6-phosphate (R01600, EC 2.7.1.1). Catalysed by hexokinase: SS1G_01273, SS1G_05407, SS1G_12834.
  alpha-D-Glucose <=> Dextrin. Dextrin + H2O <=> D-Glucose + Dextrin (R01791, EC 3.2.1.3). Catalysed by glucoamylase: SS1G_08135, SS1G_10617, SS1G_13809.
  CTP <=> CMP. CTP + H2O <=> CMP + Diphosphate (R00515, EC 3.6.1.-). Catalysed by nucleoside triphosphate pyrophosphatase: SS1G_05781.
  Cytidine <=> Uridine. Cytidine + H2O <=> Uridine + Ammonia (R01878, EC 3.5.4.5). Catalysed by cytidine deaminase: SS1G_07982.
  Uridine <=> Uracil. Uridine + H2O <=> Uracil + D-Ribose (R01080, EC 3.2.2.3). Catalysed by uridine nucleosidase: SS1G_13288.
  Uracil <=> Cytosine. Cytosine + H2O <=> Uracil + Ammonia (R00974, EC 3.5.4.1). Catalysed by cytosine/creatinine deaminase: SS1G_14279.
  Malonate <=> Malonyl-CoA. ATP + Malonate + CoA <=> AMP + Diphosphate + Malonyl-CoA (R12300, EC 6.2.1.76, 6.2.1.-). Catalysed by malonyl-CoA/methylmalonyl-CoA synthetase: SS1G_04708.
  Uracil <=> Pseudouridine 5'-phosphate. Uracil + D-Ribose 5-phosphate <=> Pseudouridine 5'-phosphate + H2O (R01055, EC 4.2.1.70). Catalysed by pseudouridylate synthase / pseudouridine kinase: SS1G_09881.
  CMP <=> Cytidine. ATP + Cytidine <=> ADP + CMP (R00513, EC 2.7.1.48). Catalysed by uridine kinase: SS1G_08380.
  CMP <=> Cytidine. UTP + Cytidine <=> UDP + CMP (R00516). Catalysed by uridine kinase: SS1G_08380.
  CMP <=> Cytidine. GTP + Cytidine <=> GDP + CMP (R00517, EC 2.7.1.48). Catalysed by uridine kinase: SS1G_08380.
  CMP <=> Cytidine. dATP + Cytidine <=> dADP + CMP (R01548). Catalysed by uridine kinase: SS1G_08380.
  CMP <=> Cytidine. dGTP + Cytidine <=> dGDP + CMP (R02091). Catalysed by uridine kinase: SS1G_08380.
  CMP <=> Cytidine. dCTP + Cytidine <=> dCDP + CMP (R02371). Catalysed by uridine kinase: SS1G_08380.
  CMP <=> Cytidine. dUTP + Cytidine <=> dUDP + CMP (R02372). Catalysed by uridine kinase: SS1G_08380.
  CTP <=> CDP. CTP + H2O <=> CDP + Orthophosphate (R00569, EC 3.6.1.5). Catalysed by Golgi apyrase: SS1G_08469.
  CDP <=> CMP. ATP + CMP <=> ADP + CDP (R00512, EC 2.7.4.14). Catalysed by UMP-CMP kinase: SS1G_10192, SS1G_12890.
  CDP <=> CMP. CDP + H2O <=> CMP + Orthophosphate (R00514, EC 3.6.1.5). Catalysed by Golgi apyrase: SS1G_08469.
  UTP <=> UDP. UTP + H2O <=> UDP + Orthophosphate (R00159, EC 3.6.1.5). Catalysed by Golgi apyrase: SS1G_08469.
  dUDP <=> dUMP. ATP + dUMP <=> ADP + dUDP (R02098, EC 2.7.4.9). Catalysed by dTMP kinase: SS1G_09611.
  dUMP <=> dCMP. dCMP + H2O <=> dUMP + Ammonia (R01663, EC 3.5.4.12). Catalysed by dCMP deaminase: SS1G_05018.
  L-Lysine <=> (3S)-3,6-Diaminohexanoate (R00461, EC 5.4.3.2). Catalysed by lysine 2,3-aminomutase: SS1G_07889.
  D-Proline <=> 1-Pyrroline-2-carboxylate. D-Proline + Oxygen <=> 1-Pyrroline-2-carboxylate + Hydrogen peroxide (R02894, EC 1.4.3.3). Catalysed by D-amino-acid oxidase: SS1G_08525, SS1G_13657.
  Cadaverine <=> 5-Aminopentanal. Cadaverine + H2O + Oxygen <=> 5-Aminopentanal + Ammonia + Hydrogen peroxide (R06740, EC 1.4.3.21). Catalysed by primary-amine oxidase: SS1G_04591, SS1G_11146, SS1G_12311.
  (S)-2,3,4,5-Tetrahydropyridine-2-carboxylate <=> L-Pipecolate. L-Pipecolate + Oxygen <=> (S)-2,3,4,5-Tetrahydropyridine-2-carboxylate + Hydrogen peroxide (R02204, EC 1.5.3.7). Catalysed by sarcosine oxidase / L-pipecolate oxidase: SS1G_06695, SS1G_14288.
  D-Serine <=> Pyruvate. D-Serine <=> Pyruvate + Ammonia (R00221, EC 4.3.1.18). Catalysed by D-serine ammonia-lyase: SS1G_06129.
  L-Serine <=> Dehydroalanine. L-Serine <=> Dehydroalanine + H2O (R00590, EC 4.3.1.17). Catalysed by L-serine/L-threonine ammonia-lyase: SS1G_06079.
  L-Serine <=> L-Cysteine. L-Serine + Hydrogen sulfide <=> L-Cysteine + H2O (R00891, EC 4.2.1.22). Catalysed by cystathionine beta-synthase: SS1G_08916.
  L-Serine <=> 5,10-Methylenetetrahydromethanopterin. L-Serine + 5,6,7,8-Tetrahydromethanopterin <=> 5,10-Methylenetetrahydromethanopterin + Glycine + H2O (R09099, EC 2.1.2.1). Catalysed by glycine hydroxymethyltransferase: SS1G_03729, SS1G_11816.
  UDP-N-acetyl-alpha-D-glucosamine <=> Chitin. UDP-N-acetyl-alpha-D-glucosamine + Chitin <=> UDP + Chitin (R02335, EC 2.4.1.16). Catalysed by chitin synthase: SS1G_01076, SS1G_01077, SS1G_01889, SS1G_03857, SS1G_04263, SS1G_04961, SS1G_08265, SS1G_14116, SS1G_14118.
  Chitin <=> N-Acetyl-D-glucosamine. Chitin + H2O <=> N-Acetyl-D-glucosamine + Chitin (R01206, EC 3.2.1.14). Catalysed by chitinase: SS1G_00677, SS1G_00773, SS1G_05454, SS1G_05897, SS1G_08020, SS1G_08695, SS1G_11212, SS1G_11304, SS1G_11700, SS1G_12510, SS1G_13155.
  Chitin <=> Chitobiose. Chitin + H2O <=> Chitobiose + Chitin (R02334, EC 3.2.1.14). Catalysed by chitinase: SS1G_00677, SS1G_00773, SS1G_05454, SS1G_05897, SS1G_08020, SS1G_08695, SS1G_11212, SS1G_11304, SS1G_11700, SS1G_12510, SS1G_13155.
  Chitobiose <=> N-Acetyl-D-glucosamine. Chitobiose + H2O <=> 2 N-Acetyl-D-glucosamine (R00022, EC 3.2.1.52). Catalysed by beta-N-acetylhexosaminidase: SS1G_09021, SS1G_12837; hexosaminidase: SS1G_10038.
  Uroporphyrinogen I <=> Coproporphyrinogen I. Uroporphyrinogen I <=> Coproporphyrinogen I + 4 CO2 (R04972, EC 4.1.1.37). Catalysed by uroporphyrinogen decarboxylase: SS1G_14280.
  Heme <=> Cytochrome c. Cytochrome c <=> Apocytochrome c + Heme (R02480, EC 4.4.1.17). Catalysed by cytochrome c heme-lyase: SS1G_03957, SS1G_04774.
  Heme <=> Heme O. Heme + H2O + trans,trans-Farnesyl diphosphate <=> Heme O + Diphosphate (R07411, EC 2.5.1.141). Catalysed by heme o synthase: SS1G_04105.
  Heme O <=> Heme A. Heme O + H2O + 2 Acceptor <=> Heme A + 2 Reduced acceptor (R07412, EC 1.17.99.9). Catalysed by heme a synthase: SS1G_02124.
  L-Proline <=> Hydroxyproline. L-Proline + 2-Oxoglutarate + Oxygen <=> Hydroxyproline + Succinate + CO2 (R01252, EC 1.14.11.2). Catalysed by prolyl 4-hydroxylase: SS1G_08912.
  Hydroxyproline <=> L-1-Pyrroline-3-hydroxy-5-carboxylate. Hydroxyproline + NAD+ <=> L-1-Pyrroline-3-hydroxy-5-carboxylate + NADH + H+ (R03291, EC 1.5.1.2). Catalysed by pyrroline-5-carboxylate reductase: SS1G_03681, SS1G_09630, SS1G_10564, SS1G_10864.

Name of this pathway: Metabolic pathways - Sclerotinia sclerotiorum
KEGG pathway ssl01100
